L_lactis_310 (DriesClose/Validation-PaRMMoSaHN): ubiquinol-6 biosynthesis from 4-aminobenzoate (yeast)
Organism: an organism or community that the file does not name
4 reactions and 1 gene.

reaction | equation | compartment | EC | gene rule | PMID
rxn03391_c0: rxn03391 | S-Adenosyl-L-methionine + 2-Hexaprenyl-6-methoxy-1,4-benzoquinone -> H+ + S-Adenosyl-homocysteine + 2-Hexaprenyl-3-methyl-6-methoxy-1,4-benzoquinone | cytosol | 2.1.1.201 | MAHDIM_09405 | -
rxn03397_c0 | S-Adenosyl-L-methionine + 2-Octaprenyl-6-methoxy-1,4-benzoquinone -> H+ + S-Adenosyl-homocysteine + 2-Octaprenyl-3-methyl-6-methoxy-1,4-benzoquinone | cytosol | 2.1.1.201 | MAHDIM_09405 | -
rxn09039_c0: 2-Octaprenyl-6-methoxy-benzoquinol methylase | S-Adenosyl-L-methionine + 2-Octaprenyl-6-methoxy-1,4-benzoquinol -> H+ + S-Adenosyl-homocysteine + 2-Octaprenyl3-methyl-6-methoxy- 1,4-benzoquinol | cytosol | 2.1.1.201 | MAHDIM_09405 | -
rxn15783_c0: R08774 | S-Adenosyl-L-methionine + 2-Polyprenyl-6-methoxy-1,4-benzoquinone -> H+ + S-Adenosyl-homocysteine + 2-Polyprenyl-3-methyl-6-methoxy-1,4-benzoquinone | cytosol | 2.1.1.201 | MAHDIM_09405 | -